Thiamine metabolism in Mycobacterium bovis (strain BCG / Pasteur 1173P2)
Subsystem of Path2Models BMID000000140720, a genome-scale metabolic model of Mycobacterium bovis (strain BCG / Pasteur 1173P2). It holds 11 reactions and 14 genes.
The model assigns no subsystems; reactions are grouped by the KEGG pathway of their KEGG reaction, so a group may be only a fragment of its pathway. Arrows are two-way because the pipeline did not curate directions.

reaction | equation | compartment | EC | gene rule | PMID
MNXR17317_i: glycine oxidase | 2-iminoacetate ⇌ glycine | intracellular | 1.4.3.19 | BCG_0454 | -
MNXR48815_i: L-cysteine:[ThiI] sulfurtransferase | L-cysteine zwitterion + [Enzyme]-cysteine ⇌ L-alanine zwitterion + [Enzyme]-S-sulfanylcysteine | intracellular | 2.8.1.7 | BCG_1525 or BCG_3048c | -
MNXR55840_i: ATP:4-amino-2-methyl-5-phosphomethylpyrimidine phosphotransferase | 2-Methyl-4-amino-5-hydroxymethylpyrimidine diphosphate + ADP ⇌ ATP + 4-amino-2-methyl-5-phosphonatomethylpyrimidine(2-) | intracellular | 2.7.4.7 | BCG_0461c or MetaCyc_GJW7_467_MONOMER | -
MNXR2985_i: ATP:4-amino-5-hydroxymethyl-2-methylpyrimidine 5-phosphotransferase | H(+) + ADP + 4-amino-2-methyl-5-phosphonatomethylpyrimidine(2-) ⇌ ATP + 4-amino-5-hydroxymethyl-2-methylpyrimidine | intracellular | 2.7.1.49 | BCG_0461c or MetaCyc_GJW7_467_MONOMER | -
MNXR15334_i: R03472 | 4-amino-5-hydroxymethyl-2-methylpyrimidine ⇌ 5-amino-1-(5-phosphonato-D-ribosyl)imidazol-3-ium | intracellular | - | BCG_0462c | -
MNXR55960_i: 2-methyl-4-amino-5-hydroxymethylpyrimidine-diphosphate:4-methyl-5-(2-phosphoethyl)-thiazole 2-methyl-4-aminopyridine-5-methenyltransferase | H(+) + 2-Methyl-4-amino-5-hydroxymethylpyrimidine diphosphate + 4-methyl-5-(2-phosphonatooxyethyl)thiazole(2-) ⇌ diphosphate(3-) + thiamine(1+) monophosphate(2-) | intracellular | 2.5.1.3 | BCG_0453c or MetaCyc_GJW7_459_MONOMER | -
MNXR55959_i: ATP:thiamin-phosphate phosphotransferase | ATP + thiamine(1+) monophosphate(2-) ⇌ ADP + Thiamine diphosphate | intracellular | 2.7.4.16 | BCG_2998c or MetaCyc_GJW7_3038_MONOMER | -
MNXR55934_i: Thiamin diphosphate phosphohydrolase | H2O + Thiamine diphosphate ⇌ H(+) + thiamine(1+) monophosphate(2-) + phosphate | intracellular | 3.6.1.15 | BCG_2998c | -
MNXR1819_i: 1-Deoxy-D-xylulose-5-phosphate pyruvate-lyase (carboxylating) | H(+) + pyruvate + D-glyceraldehyde 3-phosphate ⇌ CO(2) + 1-deoxy-D-xylulose 5-phosphate(2-) | intracellular | 2.2.1.7 | BCG_2695c or BCG_3450c or MetaCyc_GJW7_2735_MONOMER or MetaCyc_GJW7_3493_MONOMER | -
MNXR19154_i: 2-(2-carboxy-4-methylthiazol-5-yl)ethyl phosphate isomerase | 2-(2-carboxy-4-methylthiazol-5-yl)ethyl phosphate ⇌ (R,Z)- 2-(2-carboxy-4-methylthiazol-5(2H)-ylidene)ethyl phosphate | intracellular | 5.3.99.10 | - | -
MNXR2946_i: ATP:4-methyl-5-(2-hydroxyethyl)-thiazole 2-phosphotransferase | H(+) + ADP + 4-methyl-5-(2-phosphonatooxyethyl)thiazole(2-) ⇌ ATP + 5-(2-hydroxyethyl)-4-methylthiazole | intracellular | 2.7.1.50 | MetaCyc_GJW7_459_MONOMER | -

Genes: BCG_2998c, MetaCyc_GJW7_3038_MONOMER, BCG_0454, BCG_1525, BCG_3048c, BCG_0462c, BCG_0461c, MetaCyc_GJW7_467_MONOMER, BCG_0453c, MetaCyc_GJW7_459_MONOMER, BCG_2695c, BCG_3450c, MetaCyc_GJW7_2735_MONOMER, MetaCyc_GJW7_3493_MONOMER